Organism: Saccharomyces cerevisiae S288C
Source: YMDB

## Reactions of these enzymes among the pathway's metabolites
1. PA(10:0/14:1(9Z)) + Hydrogen Ion + Cytidine triphosphate => Pyrophosphate + CDP-DG(10:0/14:1(9Z)); enzyme: Phosphatidate cytidylyltransferase (CDS1), Phosphatidate cytidylyltransferase, mitochondrial (TAM41)
2. CDP-DG(10:0/14:1(9Z)) + Glycerol 3-phosphate => PGP(16:0/16:0) + Hydrogen Ion + Cytidine monophosphate; enzyme: CDP-diacylglycerol--glycerol-3-phosphate 3-phosphatidyltransferase (PGS1)
3. PGP(16:0/16:0) + water => phosphate + PG(16:0/16:0); enzyme: Phosphatidylglycerophosphatase GEP4, mitochondrial (GEP4)
4. PG(16:0/16:0) + CDP-DG(16:0/26:1(11Z)) => Cytidine monophosphate + Hydrogen Ion + CL(10:0/14:1(9Z)/16:0/26:1(11Z)); enzyme: Cardiolipin synthase (CRD1)
5. CL(10:0/14:1(9Z)/16:0/26:1(11Z)) => 1-MLCL(0:0/10:0/14:1(9Z)/16:0); enzyme: Cld1p (N1P9W4)
6. 2-MLCL(10:0/14:1(9Z)/16:0/0:0) => CL(10:0/14:1(9Z)/16:0/26:1(11Z)); enzyme: Taz1p (N1NWI7)

## Proteins
Probable 1-acyl-sn-glycerol-3-phosphate acyltransferase (SLC1, YDL052C, P33333); Glycerol-3-phosphate O-acyltransferase 1 (GPT1, YBL011W, P32784); Glycerol-3-phosphate O-acyltransferase 2 (GPT2, YKR067W, P36148); Lysophospholipid acyltransferase (ALE1, YOR175C, Q08548); CDP-diacylglycerol--glycerol-3-phosphate 3-phosphatidyltransferase (PGS1, YCL004W, P25578); Phosphatidate cytidylyltransferase (CDS1, YBR029C, P38221); Cardiolipin synthase (CRD1, YDL142C, Q07560); Lipase 5 (TGL5, YOR081C, Q12043); Lipase 4 (TGL4, YKR089C, P36165); Phosphatidylglycerophosphatase GEP4, mitochondrial (GEP4, YHR100C, P38812); Taz1p (N1NWI7); Cld1p (N1P9W4); Mitochondrial distribution and morphology protein 35 (MDM35, YKL053C-A, O60200); Mitochondrial distribution and morphology protein 10 (MDM10, YAL010C, P18409); Maintenance of mitochondrial morphology protein 1 (MMM1, YLL006W, P41800); Mitochondrial distribution and morphology protein 34 (MDM34, YGL219C, P53083); Phosphatidate cytidylyltransferase, mitochondrial (TAM41, YGR046W, P53230); Protein UPS1, mitochondrial (UPS1, YLR193C, Q05776); Lysophosphatidic acid:oleoyl-CoA acyltransferase 1 (LOA1, YPR139C, Q06508); Mitochondrial distribution and morphology protein 12 (MDM12, YOL009C, Q92328)

## Metabolites
Coenzyme A; Glycerol 3-phosphate; Pyrophosphate; LPA(16:0/0:0); Cytidine triphosphate; Palmityl-CoA; Dihydroxyacetone phosphate; Cytidine monophosphate; NADPH; NADP; hexadec-2-enoyl-CoA; palmitoyl-CoA; hydron; water; phosphate; PA(16:0/16:1(9Z)); CL(10:0/14:1(9Z)/16:0/26:1(11Z)); 1-MLCL(0:0/10:0/14:1(9Z)/16:0); 2-MLCL(10:0/14:1(9Z)/16:0/0:0); CDP-DG(10:0/14:1(9Z)); CDP-DG(16:0/26:1(11Z)); PA(10:0/14:1(9Z)); PGP(16:0/16:0); PG(16:0/16:0); Glycerone phosphate

Pathway: Cardiolipin Biosynthesis CL(10:0/14:1(9Z)/16:0/26:1(11Z)) (PW004575)